Phenylalanine metabolism in Streptococcus agalactiae FSL S3 102
Subsystem of AGORA2 Streptococcus agalactiae FSL S3 102, a genome-scale metabolic model of Streptococcus agalactiae FSL S3 102, version 2.01. It holds 12 reactions and 17 genes.

- D-Erythrose 4-phosphate + Water + Phosphoenolpyruvate => 2-Dehydro-3-deoxy-D-arabino-heptonate 7-phosphate + hydrogenphosphate in the cytosol. 3-deoxy-D-arabino-heptulosonate 7-phosphate synthetase (EC 4.1.2.15), encoded by unknown gene and SAG0040_RS17395 and unknown gene. MetaNetX MNXR1486.
- 2-Dehydro-3-deoxy-D-arabino-heptonate 7-phosphate => 3-Dehydroquinate + hydrogenphosphate in the cytosol. 3-dehydroquinate synthase (EC 4.2.3.4), encoded by SAG0040_RS18745 or WP_001195728.1. MetaNetX MNXR1594.
- 3-Dehydroquinate => 3-Dehydroshikimate + Water in the cytosol. 3-dehydroquinate dehydratase, irreversible (EC 4.2.1.10), encoded by SAG0040_RS18750 or WP_000589158.1. MetaNetX MNXR55233.
- 3-Dehydroshikimate + proton + Nicotinamide adenine dinucleotide phosphate - reduced <=> Nicotinamide adenine dinucleotide phosphate + Shikimate in the cytosol. shikimate dehydrogenase (EC 1.1.1.25), encoded by SAG0040_RS17365 or WP_001086868.1. MetaNetX MNXR55917.
- ATP + Shikimate => ADP + proton + Shikimate 5-phosphate in the cytosol. shikimate kinase (EC 2.7.1.71), encoded by 1154798.3.898_1.peg. MetaNetX MNXR4842.
- Phosphoenolpyruvate + Shikimate 5-phosphate <=> 5-O-(1-Carboxyvinyl)-3-phosphoshikimate + hydrogenphosphate in the cytosol. 3-phosphoshikimate 1-carboxyvinyltransferase (EC 2.5.1.19), encoded by 1154798.3.897_6.peg. MetaNetX MNXR4464.
- 5-O-(1-Carboxyvinyl)-3-phosphoshikimate => chorismate + hydrogenphosphate in the cytosol. chorismate synthase (EC 4.2.3.5), encoded by 1154798.3.1676.peg. MetaNetX MNXR1160.
- chorismate => Prephenate in the cytosol. chorismate mutase (EC 5.4.99.5), encoded by 1154798.3.1850_10.peg or 1154798.3.872_10.peg. MetaNetX MNXR1159.
- L-Arogenate + Oxaloacetate <=> L-aspartate + Prephenate in the cytosol. L-arogenate:2-oxoglutarate aminotransferase (EC 2.6.1.57), encoded by 1154798.3.1582_18.peg or 1154798.3.858_21.peg. MetaNetX MNXR8691.
- 2 L-dopa + 2 2-Oxoglutarate <=> 2 3-(4-hydroxyphenyl)pyruvate + 2 L-glutamate + O2 in the cytosol. 3,4-Dihydroxy-L-phenylalanine:2-oxoglutarate aminotransferase, encoded by WP_000587955.1.
- 2-Oxoglutarate + L-phenylalanine <=> L-glutamate + keto-phenylpyruvate in the cytosol. Phenylalanine Transaminase (EC 2.6.1.1, 2.6.1.42, 2.6.1.5, 2.6.1.57, 2.6.1.58, 2.6.1.9), encoded by 1154798.3.1582_18.peg or 1154798.3.858_21.peg. Rhea 25155; KEGG R00694; MetaNetX MNXR102631.
- proton + L-phenylalanine => Carbon dioxide + 2-phenylethanamine in the cytosol. L-Phenylalanine Carboxy-Lyase (EC 4.1.1.28, 4.1.1.53), encoded by SAG0040_RS16260 or WP_000019275.1. Rhea 19720; KEGG R00699; MetaNetX MNXR102650.

Genes: 1154798.3.1850_10.peg, 1154798.3.872_10.peg, 1154798.3.1676.peg, SAG0040_RS17395, WP_000587955.1, SAG0040_RS18745, WP_001195728.1, SAG0040_RS18750, WP_000589158.1, 1154798.3.1582_18.peg, 1154798.3.858_21.peg, SAG0040_RS16260, WP_000019275.1, 1154798.3.897_6.peg, SAG0040_RS17365, WP_001086868.1, 1154798.3.898_1.peg